One subsystem of 28445.10 (emmamglass/ProbioticsAndWomensHealth), a genome-scale metabolic model of Mycobacterium intermedium: 48 reactions and 57 genes.
The model file names no subsystems; reactions are grouped by the subsystem or pathway that their identifiers have in BiGG, VMH, KEGG or MetaCyc, so a group may be only a fragment of its pathway.
Gene identifiers with a prefix, such as nfa:NFA_14400, appear to be sequence matches in KEGG and can belong to other species.

1. (S)-4-Amino-5-oxopentanoate 4,5-aminomutase, EC 5.4.3.8
   L-Glutamate1-semialdehyde ⇌ 5-Aminolevulinate  (cytosol)
   Genes: nfa:NFA_14400 or mshg:MSG_04342 or mkn:MKAN_18655

2. 5-Aminolevulinate hydro-lyase(adding 5-aminolevulinate and, EC 4.2.1.24
   2 5-Aminolevulinate → Porphobilinogen + 2 H2O + H+  (cytosol)
   Genes: mmal:CKJ54_21535

3. (4-[2-carboxyethyl]-3-[carboxymethyl]pyrrol-2-yl)methyltransferase (hydrolysing), EC 2.5.1.61, 4.3.1.8
   H2O + 4 Porphobilinogen → 4 NH3 + Hydroxymethylbilane  (cytosol)
   Genes: mkn:MKAN_18490

4. Hydroxymethylbilane hydro-lyase(cyclizing), EC 4.2.1.75
   Hydroxymethylbilane ⇌ UroporphyrinogenIII + H2O  (cytosol)
   Genes: mia:OCU_45030 or mmi:MMAR_0520 or ial:IALB_0540 or eda:GWR55_09370

5. Uroporphyrinogen Methyltransferase, EC 2.1.1.107
   2 S-Adenosyl-L-methionine + UroporphyrinogenIII ⇌ Precorrin 2 + 2 S-Adenosyl-homocysteine + H+  (cytosol)
   Genes: mia:OCU_45030 or mfj:MFLOJ_15670 or mtea:DK419_19190 or xce:Xcel_1626

6. Magnesium Protoporphyrin Ix Methyltransferase, EC 2.1.1.11
   Mg-protoporphyrin IX + S-Adenosyl-L-methionine + H+ ⇌ Mg-Protoporphyrin IX 13-monomethyl ester + S-Adenosyl-homocysteine  (cytosol)
   Genes: faq:G5B39_10015

7. S-Adenosyl-L-methionine:precorrin-3B C17-methyltransferase, EC 2.1.1.131
   Precorrin 3B + S-Adenosyl-L-methionine ⇌ Precorrin 4 + S-Adenosyl-homocysteine + 2 H+  (cytosol)
   Genes: mmae:MMARE11_29690

8. precorrin-3B C17-methyltransferase, EC 2.1.1.131
   Cobalt-precorrin 3 + S-Adenosyl-L-methionine ⇌ Cobalt-precorrin 4 + S-Adenosyl-homocysteine + H+  (cytosol)
   Genes: mmae:MMARE11_29690

9. S-Adenosyl-L-methionine:precorrin-4 C20-methyltransferase, EC 2.1.1.130
   S-Adenosyl-L-methionine + Precorrin 2 ⇌ Precorrin 3A + S-Adenosyl-homocysteine + H+  (cytosol)
   Genes: mmae:MMARE11_29690

10. S-adenosyl-L-methionine:cobalt-factor-II C20-methyltransferase, EC 2.1.1.151
   S-Adenosyl-L-methionine + Cobalt-precorrin 2 ⇌ Cobalt-factor III + S-Adenosyl-homocysteine + H+  (cytosol)
   Genes: mmae:MMARE11_29690

11. S-adenosyl-L-methionine:precorrin-4 C11 methyltransferase, EC 2.1.1.133
   S-Adenosyl-L-methionine + Precorrin 4 ⇌ Precorrin 5 + S-Adenosyl-homocysteine + H+  (cytosol)
   Genes: mkn:MKAN_01860

12. Precorrin-4 C11-Methyltransferase, EC 2.1.1.133
   S-Adenosyl-L-methionine + Cobalt-precorrin 4 ⇌ Cobalt-precorrin 5 + S-Adenosyl-homocysteine  (cytosol)
   Genes: mkn:MKAN_01860

13. S-Adenosyl-L-Methionine:1-Precorrin-6Y C5,15-Methyltransferase (C-12-Decarboxylating), EC 2.1.1.132
   Precorrin 6B + 2 S-Adenosyl-L-methionine ⇌ Precorrin 8 + CO2 + 2 S-Adenosyl-homocysteine + 2 H+  (cytosol)
   Genes: afo:Afer_0808 or mhad:B586_10785

14. Precorrin 5 <=> Precorrin 6X, EC 2.1.1.152
   H2O + S-Adenosyl-L-methionine + Precorrin 5 ⇌ S-Adenosyl-homocysteine + Acetate + 2 H+ + Precorrin 6A  (cytosol)
   Genes: mfj:MFLOJ_45580 or mbry:B1812_16085

15. S-Adenosyl-L-Methionine:Cobalt-Precorrin-5B (C1)-Methyltransferase, EC 2.1.1.195
   Cobalt-precorrin 5B + S-Adenosyl-L-methionine ⇌ S-Adenosyl-homocysteine + H+ + Cobalt-precorrin 6  (cytosol)
   Genes: pth:PTH_0951

16. precorrin-6A reductase, EC 1.3.1.54
   Cobalt-precorrin 6 + NADPH + 2 H+ ⇌ Cobalt-precorrin 6B + NADP  (cytosol)
   Genes: myo:OEM_22680

17. precorrin-6Y:NADP+ oxidoreductase, EC 1.3.1.54
   Precorrin 6B + NADP ⇌ Precorrin 6A + NADPH + H+  (cytosol)
   Genes: myo:OEM_22680

18. Precorrin 8X 11,12-methylmutase, EC 5.4.1.2, 5.4.99.61
   3 H+ + Precorrin 8 ⇌ Hydrogenobyrinate  (cytosol)
   Genes: mit:OCO_24270

19. rxn06887, EC 6.3.5.9
   Hydrogenobyrinate + 2 H2O + 2 ATP + 2 L-Glutamine ⇌ 2 ADP + 2 Phosphate + 2 L-Glutamate + 2 H+ + Hydrogenobyrinate diamide  (cytosol)
   Genes: mfj:MFLOJ_15680

20. adenosylcobyric acid synthase (glutamine-hydrolysing), EC 6.3.5.10
   4 H2O + 4 ATP + 4 L-Glutamine + Adenosyl cobyrinate diamide ⇌ Adenosylcobyric acid + 4 ADP + 4 Phosphate + 4 L-Glutamate + 4 H+  (cytosol)
   Genes: mul:MUL_3770 or aey:CDG81_07335

21. Cobyrinate:L-Glutamine Amido-Ligase (Adp-Forming), EC 6.3.5.11
   Cobyrinate + 2 H2O + 2 ATP + 2 L-Glutamine ⇌ 2 ADP + 2 Phosphate + 2 L-Glutamate + 2 H+ + Cob(II)yrinate diamide  (cytosol)
   Genes: mfj:MFLOJ_15680

22. Hydrogenobyrinic-Acid-A,C-Diamide:Cobalt Cobalt-Ligase (Adp-Forming), EC 6.6.1.2
   Hydrogenobyrinate diamide + H2O + ATP + Co2+ ⇌ Cob(II)yrinate diamide + ADP + Phosphate + 5 H+  (cytosol)
   Genes: mshg:MSG_02942

23. precorrin-3A,NADH:oxygen oxidoreductase (20-hydroxylating), EC 1.14.13.83
   NADH + O2 + 2 H+ + Precorrin 3A ⇌ H2O + NAD + Precorrin 3B  (cytosol)
   Genes: mkn:MKAN_01820

24. S-Adenosyl-L-methionine:uroporphyrin-III C-methyltransferase, EC 1.3.1.76
   NAD + Precorrin 2 ⇌ NADH + 2 H+ + Sirohydrochlorin  (cytosol)
   Genes: mfj:MFLOJ_15670 or mtea:DK419_19190 or xce:Xcel_1626

25. Anaerobic Cobalt Chelatase, EC 4.99.1.3
   Co2+ + Sirohydrochlorin ⇌ Cobalt-precorrin 2 + 2 H+  (cytosol)
   Genes: snz:DC008_07510 or kal:KALB_1452

26. Sirohydrochlorin Ferrochelatase, EC 4.99.1.4
   Sirohydrochlorin + Fe2+ ⇌ Siroheme + 2 H+  (cytosol)
   Genes: mfj:MFLOJ_15670 or mtea:DK419_19190 or xce:Xcel_1626

27. Uroporphyrinogen Iii Decarboxylase, EC 4.1.1.37
   4 H+ + UroporphyrinogenIII → 4 CO2 + CoproporphyrinogenIII  (cytosol)
   Genes: mkn:MKAN_25520

28. Coproporphyrinogen-Iii:S-Adenosyl-L-Methionine Oxidoreductase(Decarboxylating), EC 1.3.98.3, 1.3.99.22
   CoproporphyrinogenIII + 2 S-Adenosyl-L-methionine ⇌ ProtoporphyrinogenIX + 2 CO2 + 2 L-Methionine + 2 5'-Deoxyadenosine  (cytosol)
   Genes: csr:Cspa_c34350 or tro:trd_1436

29. Protoporphyrinogen Oxidase (Ppox), EC 1.3.3.4
   3 O2 + 2 ProtoporphyrinogenIX ⇌ 6 H2O + 2 Protoporphyrin  (cytosol)
   Genes: xya:ET471_04565 or mmae:MMARE11_19630

30. FCLT, EC 4.99.1.1
   Protoporphyrin + Fe2+ ⇌ Heme + 2 H+  (cytosol)
   Genes: pra:PALO_09020 or mkn:MKAN_27245

31. Heme O Biosynthesis, EC 2.5.1.-
   H2O + Heme + Farnesyldiphosphate ⇌ hemeO + PPi + H+  (cytosol)
   Genes: mpa:MAP_1179

32. Magnesium-protoporphyrin IX chelatase, EC 6.6.1.1
   Mg + H2O + ATP + Protoporphyrin ⇌ ADP + Phosphate + 3 H+ + Mg-protoporphyrin IX  (cytosol)
   Genes: mka:MK0192 or mtuh:I917_06755 or rcp:RCAP_rcc00677 or mul:MUL_4711 or mfj:MFLOJ_15700

33. RXN-10642, EC 4.1.1.37
   UroporphyrinogenI + 4 H+ → CoproporphyrinogenI + 4 CO2  (cytosol)
   Genes: mkn:MKAN_25520

34. Ferroxidase, Iron Ii:Oxygen Oxidoreductase, EC 1.16.3.1
   O2 + 4 H+ + 4 Fe2+ ⇌ 4 fe3 + 2 H2O  (cytosol)
   Genes: mmi:MMAR_4770 or mcht:MCHIJ_38070 or mkn:MKAN_14345 or dgi:Desgi_3717

35. ATP:cobinamide Cobeta-adenosyltransferase, EC 2.5.1.17
   Cobinamide + ATP ⇌ Triphosphate + Adenosyl cobinamide  (cytosol)
   Genes: mcz:BN45_30386 or mpa:MAP_2918c

36. ATP:cob(I)yrinic acid-a,c-diamide Cobeta-adenosyltransferase, EC 2.5.1.17
   Cob(I)yrinate diamide + ATP ⇌ Adenosyl cobyrinate diamide + Triphosphate  (cytosol)
   Genes: mcz:BN45_30386 or mpa:MAP_2918c

37. Atp:Cob(I)Alamin Co-Beta-Adenosyltransferase, EC 2.5.1.17
   Cbl + ATP ⇌ Calomide + Triphosphate  (cytosol)
   Genes: mcz:BN45_30386 or mpa:MAP_2918c

38. Cobs, EC 2.7.8.26
   alpha-Ribazole + Adenosylcobinamide-GDP ⇌ Calomide + H+ + GMP  (cytosol)
   Genes: mkn:MKAN_02955

39. rxn04413, EC 2.7.1.156
   GTP + Adenosyl cobinamide ⇌ Adenosyl cobinamide phosphate + GDP + H+  (cytosol)
   Genes: mmin:MMIN_21480 or mkn:MKAN_02945

40. Adenosyl cobinamide phosphate guanyltransferase, EC 2.7.7.62
   GTP + Adenosyl cobinamide phosphate ⇌ Adenosylcobinamide-GDP + PPi  (cytosol)
   Genes: mmin:MMIN_21480 or mkn:MKAN_02945

41. Adenosyl cobinamide kinase, EC 2.7.1.156
   Adenosyl cobinamide + ATP ⇌ Adenosyl cobinamide phosphate + ADP + H+  (cytosol)
   Genes: mmin:MMIN_21480 or mkn:MKAN_02945

42. CobT, EC 2.4.2.21
   Dimethylbenzimidazole + Nicotinate ribonucleotide ⇌ Niacin + alpha-Ribazole 5'-phosphate + H+  (cytosol)
   Genes: mkn:MKAN_02950 or bpsa:BBU_1201

43. alpha-ribazole 5-phosphate phosphatase, EC 3.1.3.73
   H2O + alpha-Ribazole 5'-phosphate → alpha-Ribazole + Phosphate  (cytosol)
   Genes: mid:MIP_07095 or mkn:MKAN_03240

44. RXN-5285, EC 1.3.1.33
   Divinylprotochlorophyllide + NADPH + H+ ⇌ Divinyl chlorophyllide a + NADP  (cytosol)
   Genes: cgc:Cyagr_2400

45. 4VCR, EC 1.3.1.75
   NADP + Chlorophyllide ⇌ NADPH + H+ + Divinyl chlorophyllide a  (cytosol)
   Genes: pros:CHL67_05860

46. Chlorophyllide-a:NADP+ 7,8-oxidoreductase, EC 1.3.1.33
   Chlorophyllide + NADP ⇌ Protochlorophyllide + NADPH + H+  (cytosol)
   Genes: cgc:Cyagr_2400

47. chlorophyllide-a:NADP+ oxidoreductase, EC 1.3.1.75
   NADPH + H+ + Divinylprotochlorophyllide ⇌ NADP + Protochlorophyllide  (cytosol)
   Genes: pros:CHL67_05860

48. precorrin-8X methylmutase, EC 5.4.1.2, 5.4.99.60
   Cobalt-precorrin 8 ⇌ H+ + Cobyrinate  (cytosol)
   Genes: mit:OCO_24270

Subsystem: Porphyrin and chlorophyll metabolism